blankName (saracardoso/Metabolic_Models): Glycosphingolipid biosynthesis-globo series
Organism: Homo sapiens
10 reactions and 13 genes.

1. MAR00806, EC 2.4.1.79
   globotriaosylceramide + UDP-N-acetyl-D-galactosamine => globoside + H+ + UDP  (lysosome)
   Genes: B3GALNT1
   KEGG R05962; MetaNetX MNXR96156 Closed in the default model.

2. MAR00801, EC 2.4.1.228
   LacCer pool + UDP-galactose => globotriaosylceramide + H+ + UDP  (cytosol)
   Genes: A4GALT
   KEGG R05960; MetaNetX MNXR108202 Closed in the default model.

3. MAR00803, EC 3.2.1.22
   globotriaosylceramide + H2O => galactose + LacCer pool  (cytosol)
   Genes: GLA
   KEGG R05961; MetaNetX MNXR108300

4. MAR00805, EC 2.4.1.79
   globotriaosylceramide + UDP-N-acetyl-D-galactosamine => globoside + H+ + UDP  (cytosol)
   Genes: B3GALNT1
   KEGG R05962; MetaNetX MNXR96156 Closed in the default model.

5. MAR00807, EC 3.2.1.52
   globoside + H2O => globotriaosylceramide + N-acetylgalactosamine  (cytosol)
   Genes: HEXB or HEXD or HEXA
   KEGG R05963; MetaNetX MNXR108717

6. MAR00809, EC 2.4.1.-
   globoside + UDP-galactose => galactosylgloboside + H+ + UDP  (cytosol)
   Genes: B3GALT5
   KEGG R05964; MetaNetX MNXR96166

7. MAR00812, EC 2.4.99.4
   CMP-N-acetylneuraminate + galactosylgloboside => CMP + monosialylgalactosylgloboside  (cytosol)
   Genes: ST3GAL1 or ST3GAL4 or ST3GAL2
   KEGG R05967; MetaNetX MNXR109965

8. MAR00814, EC 2.4.99.8
   monosialylgalactosylgloboside + UDP-N-acetyl-D-galactosamine => H+ + UDP + V3(NeuAc)2-Gb5Cer  (cytosol)
   Genes: ST8SIA1

9. MAR00810, EC 2.4.1.88
   globoside + UDP-N-acetyl-D-galactosamine => H+ + IV3GalNAca-Gb4Cer + UDP  (cytosol)
   Genes: GBGT1
   KEGG R05965; MetaNetX MNXR108715

10. MAR00811, EC 3.2.1.49
   H2O + IV3GalNAca-Gb4Cer => globoside + N-acetylgalactosamine  (cytosol)
   Genes: NAGA
   KEGG R05966; MetaNetX MNXR108716

Genes: A4GALT, GLA, B3GALNT1, HEXB, HEXD, HEXA, B3GALT5, GBGT1, NAGA, ST3GAL1, ST3GAL4, ST3GAL2, ST8SIA1